One subsystem of PJ (cumbof/muODE), a genome-scale metabolic model of an organism or community that the file does not name: 6 reactions and 3 genes.

1. S-Adenosyl-L-homocysteine hydrolase, EC 3.13.2.1
   H2O + S-Adenosyl-homocysteine ⇌ Adenosine + Homocysteine  (cytosol)
   Genes: CP102285_1_3380

2. 5-Methyltetrahydropteroyltri-L-glutamate:L-homocysteine S-methyltransferase, EC 2.1.1.14
   Homocysteine + 5-Methyltetrahydropteroyltri-L-glutamate → L-Methionine + Tetrahydropteroyltri-L-glutamate  (cytosol)

3. ATP:L-methionine S-adenosyltransferase, EC 2.5.1.6
   H2O + ATP + L-Methionine → PPi + Phosphate + H+ + S-Adenosyl-L-methionine  (cytosol)
   Genes: CP102285_1_2647

4. 5-methyltetrahydropteroyltri-L-glutamate:L-selenohomocysteine Se-methyltransferase, EC 2.1.1.13
   5-Methyltetrahydropteroyltri-L-glutamate + Selenohomocysteine ⇌ Tetrahydropteroyltri-L-glutamate + Selenomethionine  (cytosol)
   Genes: CP102285_1_2115

5. ATP:L-selenomethione S-adenosyltransferase, EC 2.5.1.6
   H2O + ATP + Selenomethionine → PPi + Phosphate + H+ + Se-Adenosylselenomethionine  (cytosol)
   Genes: CP102285_1_2647

6. Se-Adenosylselenohomocysteine hydrolase, EC 3.13.2.1
   H2O + Se-Adenosylselenohomocysteine ⇌ Adenosine + Selenohomocysteine  (cytosol)
   Genes: CP102285_1_3380

Genes: CP102285_1_2647, CP102285_1_3380, CP102285_1_2115

Subsystem: S-adenosyl-L-methionine cycle II